# Cardiolipin Biosynthesis CL(8:0/17:0/i-19:0/24:0) (SMP0224164, PW225858)

Organism: Homo sapiens
Category: Metabolite Pathway / Metabolic

## Summary
Cardiolipin (CL) is an important component of the inner mitochondrial membrane where it constitutes about 20% of the total lipid composition. It is essential for the optimal function of numerous enzymes that are involved in mitochondrial energy metabolism (Wikipedia). Cardiolipin biosynthesis occurs mainly in the mitochondria, but there also exists an alternative synthesis route for CDP-diacylglycerol that takes place in the endoplasmic reticulum. This second route may supplement this pathway. All membrane-localized enzymes are coloured dark green in the image. First, dihydroxyacetone phosphate (or glycerone phosphate) from glycolysis is used by the cytosolic enzyme glycerol-3-phosphate dehydrogenase [NAD(+)] to synthesize sn-glycerol 3-phosphate. Second, the mitochondrial outer membrane enzyme glycerol-3-phosphate acyltransferase esterifies an acyl-group to the sn-1 position of sn-glycerol 3-phosphate to form 1-acyl-sn-glycerol 3-phosphate (lysophosphatidic acid or LPA). Third, the enzyme 1-acyl-sn-glycerol-3-phosphate acyltransferase converts LPA into phosphatidic acid (PA or 1,2-diacyl-sn-glycerol 3-phosphate) by esterifying an acyl-group to the sn-2 position of the glycerol backbone. PA is then transferred to the inner mitochondrial membrane to continue cardiolipin synthesis. Fourth, magnesium-dependent phosphatidate cytidylyltransferase catalyzes the conversion of PA into CDP-diacylglycerol. Fifth, CDP-diacylglycerol--glycerol-3-phosphate 3-phosphatidyltransferase synthesizes phosphatidylglycerophosphate (PGP). Sixth, phosphatidylglycerophosphatase and protein-tyrosine phosphatase dephosphorylates PGP to form phosphatidylglycerol (PG). Last, cardiolipin synthase catalyzes the synthesis of cardiolipin by transferring a phosphatidyl group from a second CDP-diacylglycerol to PG. It requires a divalent metal cation cofactor.

## References
PMID 16678169, PMID 21173190, PMID 22409430, PMID 18238778, PMID 24549054, PMID 7772607, PMID 14702039, PMID 17974005